SRR22360818_bin.16 (ParkinsonLab/Chicken_microbiome): glycolysis III (from glucose)
Organism: an organism or community that the file does not name
13 reactions and 6 genes.

reaction | equation | compartment | EC | gene rule | PMID
rxn00459_c0: 2-phospho-D-glycerate hydro-lyase (phosphoenolpyruvate-forming) | 2-Phospho-D-glycerate <=> H2O + Phosphoenolpyruvate | cytosol | 4.2.1.11 | k141_4618_513_1718 | -
rxn00558_c0: D-glucose-6-phosphate aldose-ketose-isomerase | D-glucose-6-phosphate <=> D-fructose-6-phosphate | cytosol | 5.3.1.9 | k141_8349_11478_12320 | -
rxn02380_c0: beta-D-Glucose 6-phosphate ketol-isomerase | beta-D-Glucose 6-phosphate <=> D-fructose-6-phosphate | cytosol | 5.3.1.9 | k141_8349_11478_12320 | -
rxn00786_c0: D-fructose-1,6-bisphosphate D-glyceraldehyde-3-phosphate-lyase (glycerone-phosphate-forming) | D-fructose-1,6-bisphosphate <=> Glycerone-phosphate + Glyceraldehyde3-phosphate | cytosol | 4.1.2.13, 4.1.2.7 | k141_37872_20058_20915 | -
rxn00747_c0: D-glyceraldehyde-3-phosphate aldose-ketose-isomerase | Glyceraldehyde3-phosphate <=> Glycerone-phosphate | cytosol | 5.3.1.1 | k141_56083_7365_8099 | -
rxn01334_c0: Sedoheptulose 1,7-bisphosphate D-glyceraldehyde-3-phosphate-lyase | Sedoheptulose 1,7-bisphosphate <=> Glycerone-phosphate + D-Erythrose4-phosphate | cytosol | 4.1.2.13, 4.1.2.7 | k141_37872_20058_20915 | -
rxn01870_c0: D-Fructose 1-phosphate D-glyceraldehyde-3-phosphate-lyase | D-fructose-1-phosphate <=> Glycerone-phosphate + D-Glyceraldehyde | cytosol | 4.1.2.13, 4.1.2.7 | k141_37872_20058_20915 | -
rxn15116_c0: beta-D-fructose-1,6-bisphosphate D-glyceraldehyde-3-phosphate-lyase (glycerone-phosphate-forming) | 1,6-di-O-phosphonato-beta-D-fructofuranose <=> Glycerone-phosphate + Glyceraldehyde3-phosphate | cytosol | 4.1.2.13, 4.1.2.7 | k141_37872_20058_20915 | -
rxn00781_c0: D-Glyceraldehyde-3-phosphate:NAD+ oxidoreductase(phosphorylating) | Phosphate + NAD + Glyceraldehyde3-phosphate <=> H+ + NADH + 1,3-Bisphospho-D-glycerate | cytosol | 1.2.1.12 | k141_76238_4956_5945 | -
rxn01100_c0: ATP:3-phospho-D-glycerate 1-phosphotransferase | ATP + 3-Phosphoglycerate <=> ADP + 1,3-Bisphospho-D-glycerate | cytosol | 2.7.2.3 | k141_56083_6018_7220 | -
rxn01977_c0: alpha-D-Glucose 6-phosphate ketol-isomerase | D-glucose-6-phosphate <=> beta-D-Glucose 6-phosphate | cytosol | 5.3.1.9 | k141_8349_11478_12320 | -
rxn02936_c0: 3-Phospho-D-erythronate hydro-lyase | 3-Phospho-D-erythronate <=> H2O + Phosphoenol-4-deoxy-3-tetrulosonate | cytosol | 4.2.1.11 | k141_4618_513_1718 | -
rxn15364_c0: alpha-D-Glucose 6-phosphate ketol-isomerase | 6-O-phosphonato-alpha-D-glucopyranose <=> 6-O-phosphonato-beta-D-fructofuranose | cytosol | 5.3.1.9 | k141_8349_11478_12320 | -

Genes: k141_4618_513_1718, k141_8349_11478_12320, k141_56083_7365_8099, k141_76238_4956_5945, k141_37872_20058_20915, k141_56083_6018_7220